AGORA2 Escherichia coli O104 H4 str 2009EL 2050: Alanine and aspartate metabolism
Organism: Escherichia coli O104 H4 str 2009EL 2050
12 reactions and 18 genes.

- L-alanine <-> D-alanine in the cytosol. Alanine Racemase (EC 5.1.1.1), encoded by 1134782.3.3033.peg or 1134782.3.4912.peg.
- 2 D-alanine + ATP -> ADP + D-Alanyl-D-alanine + H+ + phosphate in the cytosol. D-alanine--D-alanine ligase (EC 6.3.2.4), no gene assigned.
- D-alanine + FAD + H2O -> FADH2 + Ammonium + Pyruvate in the cytosol. D-Amino acid dehydrogenase (EC 1.4.99.1), encoded by O3M_RS15230 or WP_001266908.1.
- N-acetyl-L-aspartate(2-) + H2O -> Acetate + L-aspartate in the cytosol. N-Acetyl-L-Aspartate Amidohydrolase (EC 3.5.1.15), encoded by O3M_RS11510.
- L-aspartate + ATP + L-citrulline -> AMP + N(omega)-(L-Arginino)succinate + H+ + Diphosphate in the cytosol. Argininosuccinate Synthase (EC 6.3.4.5), encoded by 1134782.3.646_23.peg.
- N(omega)-(L-Arginino)succinate <-> L-arginine + Fumarate in the cytosol. Argininosuccinate Lyase (EC 4.3.2.1), encoded by 1134782.3.3074_25.peg or 1134782.3.5008_26.peg.
- L-aspartate + ATP + L-glutamine + H2O -> AMP + L-asparagine + L-glutamate + H+ + Diphosphate in the cytosol. Asparagine Synthase (Glutamine-Hydrolysing) (EC 6.3.5.4), encoded by 1134782.3.3787_11.peg.
- L-aspartate + ATP + Ammonium <-> ADP + L-asparagine + H+ + phosphate in the cytosol. L Aspartate ammonia ligase ADP forming, encoded by O3M_RS04165.
- L-asparagine + H2O -> L-aspartate + Ammonium in the cytosol. L-Asparagine Amidohydrolase / Cyanoamino Acid Metabolism / Nitrogen Metabolism Ec:3.5.1.1 Ec:3.5.1.38, encoded by 1134782.3.2311_16.peg or 1134782.3.976_15.peg.
- L-aspartate + ATP + Ammonium -> AMP + L-asparagine + H+ + Diphosphate in the cytosol. asparagine synthetase (EC 6.3.1.1), encoded by 1134782.3.5228.peg.
- L-aspartate -> Fumarate + Ammonium in the cytosol. L-aspartase (EC 4.3.1.1), encoded by WP_000069437.1 or O3M_RS23840.
- 2-Oxoglutarate + L-aspartate <-> L-glutamate + Oxaloacetate in the cytosol. Aspartate Transaminase (EC 2.6.1.1), encoded by 1134782.3.2748.peg or 1134782.3.3468.peg or 1134782.3.4524.peg.